Biosynthesis of cofactors - Fervidibacter sacchari
KEGG pathway fsh01240
Organism: Fervidibacter sacchari (Prokaryotes > Bacteria > Bacteria incertae sedis > Fervidibacter)
Projected from a reference pathway through KEGG orthologs, so not all of it need apply to this organism.
Class: Pathway map

[Pyrimidine ribonucleotide biosynthesis, UMP => UDP/UTP,CDP/CTP (module M00052, complete in this genome)]
1) UMP <=> UDP. ATP + UMP <=> ADP + UDP (R00158, EC 2.7.4.22). Catalysed by uridylate kinase: pyrH (Q2T83_11060).
2) UDP <=> UTP. ATP + UDP <=> ADP + UTP (R00156, EC 2.7.4.6). Catalysed by nucleoside-diphosphate kinase: ndk (Q2T83_10680).
3) UTP => CTP. ATP + UTP + Ammonia <=> ADP + Orthophosphate + CTP (R00571, EC 6.3.4.2). Catalysed by CTP synthase: Q2T83_09675. Alternatively: ATP + UTP + L-Glutamine + H2O <=> ADP + Orthophosphate + CTP + L-Glutamate (R00573, EC 6.3.4.2). Catalysed by CTP synthase: Q2T83_09675.
4) CTP <=> CDP. ATP + CDP <=> ADP + CTP (R00570, EC 2.7.4.6). Catalysed by nucleoside-diphosphate kinase: ndk.

[NAD biosynthesis, aspartate => quinolinate => NAD (module M00115, complete in this genome)]
1) L-Aspartate => Iminoaspartate. L-Aspartate + Oxygen <=> Iminoaspartate + Hydrogen peroxide (R00481, EC 1.4.3.16). Catalysed by L-aspartate oxidase: Q2T83_08760.
2) Iminoaspartate => Quinolinate. Quinolinate + 2 H2O + Orthophosphate <=> Iminoaspartate + Glycerone phosphate (R04292, EC 2.5.1.72). Catalysed by quinolinate synthase: nadA (Q2T83_03965).
3) Quinolinate => Nicotinate D-ribonucleotide. Nicotinate D-ribonucleotide + Diphosphate + CO2 <=> Quinolinate + 5-Phospho-alpha-D-ribose 1-diphosphate (R03348, EC 2.4.2.19). Catalysed by nicotinate-nucleotide pyrophosphorylase (carboxylating): nadC (Q2T83_01225).
4) Nicotinate D-ribonucleotide => Deamino-NAD+. ATP + Nicotinate D-ribonucleotide <=> Diphosphate + Deamino-NAD+ (R03005, EC 2.7.7.18). Catalysed by nicotinate-nucleotide adenylyltransferase: Q2T83_02890, nadD (Q2T83_14715).
5) Deamino-NAD+ => NAD+. ATP + Deamino-NAD+ + L-Glutamine + H2O <=> AMP + Diphosphate + NAD+ + L-Glutamate (R00257, EC 6.3.5.1). Catalysed by NAD+ synthase (glutamine-hydrolysing): Q2T83_14330.

[Coenzyme A biosynthesis, pantothenate => CoA (module M00120, complete in this genome)]
1) Pantothenate => D-4'-Phosphopantothenate. ATP + Pantothenate <=> ADP + D-4'-Phosphopantothenate (R03018, EC 2.7.1.33). Catalysed by type III pantothenate kinase: Q2T83_13700.
2) D-4'-Phosphopantothenate => (R)-4'-Phosphopantothenoyl-L-cysteine. CTP + D-4'-Phosphopantothenate + L-Cysteine <=> CMP + Diphosphate + (R)-4'-Phosphopantothenoyl-L-cysteine (R04231, EC 6.3.2.5). Catalysed by phosphopantothenoylcysteine decarboxylase / phosphopantothenate---cysteine ligase: coaBC (Q2T83_03170).
3) (R)-4'-Phosphopantothenoyl-L-cysteine => Pantetheine 4'-phosphate. (R)-4'-Phosphopantothenoyl-L-cysteine <=> Pantetheine 4'-phosphate + CO2 (R03269, EC 4.1.1.36). Catalysed by phosphopantothenoylcysteine decarboxylase / phosphopantothenate---cysteine ligase: coaBC.
4) Pantetheine 4'-phosphate => Dephospho-CoA. ATP + Pantetheine 4'-phosphate <=> Diphosphate + Dephospho-CoA (R03035, EC 2.7.7.3). Catalysed by pantetheine-phosphate adenylyltransferase: coaD (Q2T83_00400).
5) Dephospho-CoA => CoA. ATP + Dephospho-CoA <=> ADP + CoA (R00130, EC 2.7.1.24). Catalysed by dephospho-CoA kinase: coaE (Q2T83_16970).

[Molybdenum cofactor biosynthesis, GTP => molybdenum cofactor (module M00880, complete in this genome)]
1) GTP => (8S)-3',8-Cyclo-7,8-dihydroguanosine 5'-triphosphate. GTP + S-Adenosyl-L-methionine + Reduced acceptor <=> (8S)-3',8-Cyclo-7,8-dihydroguanosine 5'-triphosphate + 5'-Deoxyadenosine + L-Methionine + Acceptor (R09394, EC 4.1.99.22). Catalysed by GTP 3',8-cyclase: moaA (Q2T83_04170).
2) (8S)-3',8-Cyclo-7,8-dihydroguanosine 5'-triphosphate => Precursor Z. (8S)-3',8-Cyclo-7,8-dihydroguanosine 5'-triphosphate + H2O <=> Precursor Z + Diphosphate (R11372, EC 4.6.1.17). Catalysed by cyclic pyranopterin monophosphate synthase: moaC (Q2T83_11970).
3) Precursor Z => Molybdopterin. Precursor Z + 2 Thiocarboxy-[sulfur-carrier protein] <=> Molybdopterin + 2 Sulfur-carrier protein (R09395, EC 2.8.1.12). Catalysed by MoaE-MoaD fusion protein: Q2T83_03260.
4) Molybdopterin => Adenylated molybdopterin. ATP + Molybdopterin <=> Diphosphate + Adenylated molybdopterin (R09726, EC 2.7.7.75). Catalysed by molybdopterin adenylyltransferase: Q2T83_13975.
5) Adenylated molybdopterin => Molybdoenzyme molybdenum cofactor. Adenylated molybdopterin + Molybdate <=> Molybdoenzyme molybdenum cofactor + AMP + H2O (R09735, EC 2.10.1.1). Catalysed by molybdopterin molybdotransferase: Q2T83_03970, Q2T83_14180.

[Thiamine biosynthesis, archaea, AIR (+ NAD+) => TMP/TPP (module M00896, complete in this genome)]
1) Glycine + NAD+ => ADP-5-ethyl-4-methylthiazole-2-carboxylate. NAD+ + Glycine + Hydrogen sulfide <=> Nicotinamide + ADP-5-ethyl-4-methylthiazole-2-carboxylate + 3 H2O (R12026, EC 2.4.2.59). Catalysed by sulfide-dependent adenosine diphosphate thiazole synthase: Q2T83_00155.
2) ADP-5-ethyl-4-methylthiazole-2-carboxylate => 2-(2-Carboxy-4-methylthiazol-5-yl)ethyl phosphate. Reaction R10711. No gene is listed for this step.
3) New starting compound: Aminoimidazole ribotide => 4-Amino-2-methyl-5-(phosphooxymethyl)pyrimidine. Aminoimidazole ribotide + S-Adenosyl-L-methionine <=> 4-Amino-2-methyl-5-(phosphooxymethyl)pyrimidine + 5'-Deoxyadenosine + L-Methionine + Formate + CO (R03472, EC 4.1.99.17). Catalysed by phosphomethylpyrimidine synthase: thiC (Q2T83_03265).
4) 4-Amino-2-methyl-5-(phosphooxymethyl)pyrimidine => 4-Amino-5-hydroxymethyl-2-methylpyrimidine diphosphate. ATP + 4-Amino-2-methyl-5-(phosphooxymethyl)pyrimidine <=> ADP + 4-Amino-5-hydroxymethyl-2-methylpyrimidine diphosphate (R04509, EC 2.7.4.7). Catalysed by hydroxymethylpyrimidine/phosphomethylpyrimidine kinase: thiD (Q2T83_11725).
5) 4-Amino-5-hydroxymethyl-2-methylpyrimidine diphosphate + 2-(2-Carboxy-4-methylthiazol-5-yl)ethyl phosphate => Thiamin monophosphate. 4-Amino-5-hydroxymethyl-2-methylpyrimidine diphosphate + 2-(2-Carboxy-4-methylthiazol-5-yl)ethyl phosphate <=> Thiamin monophosphate + Diphosphate + CO2 (R10712, EC 2.5.1.3). Catalysed by thiamine-phosphate pyrophosphorylase: thiE (Q2T83_04370).
6) Thiamin monophosphate => Thiamin diphosphate. ATP + Thiamin monophosphate <=> ADP + Thiamin diphosphate (R00617, EC 2.7.4.16). Catalysed by thiamine-monophosphate kinase: thiL (Q2T83_04365).

[Adenine ribonucleotide biosynthesis, IMP => ADP,ATP (module M00049, complete in this genome)]
1) IMP => N6-(1,2-Dicarboxyethyl)-AMP. GTP + IMP + L-Aspartate <=> GDP + Orthophosphate + N6-(1,2-Dicarboxyethyl)-AMP (R01135, EC 6.3.4.4). Catalysed by adenylosuccinate synthase: Q2T83_13015.
2) N6-(1,2-Dicarboxyethyl)-AMP => AMP. N6-(1,2-Dicarboxyethyl)-AMP <=> Fumarate + AMP (R01083, EC 4.3.2.2). Catalysed by adenylosuccinate lyase: purB (Q2T83_09985).
3) AMP => ADP. ATP + AMP <=> 2 ADP (R00127, EC 2.7.4.3). Catalysed by adenylate kinase: Q2T83_08310.
4) ADP => ATP. ATP + NDP <=> ADP + Nucleoside triphosphate (R00331, EC 2.7.4.6). Catalysed by nucleoside-diphosphate kinase: ndk.

[Heme biosynthesis, plants and bacteria, glutamate => heme (module M00121, partly present)]
1) L-Glutamate => L-Glutamyl-tRNA(Glu). tRNA(Glu) + L-Glutamate + ATP <=> L-Glutamyl-tRNA(Glu) + Diphosphate + AMP (R05578, EC 6.1.1.17). Catalysed by glutamyl-tRNA synthetase: gltX (Q2T83_06240).
2) L-Glutamyl-tRNA(Glu) => (S)-4-Amino-5-oxopentanoate. L-Glutamyl-tRNA(Glu) + NADPH + H+ <=> (S)-4-Amino-5-oxopentanoate + tRNA(Glu) + NADP+ (R04109, EC 1.2.1.70). Catalysed by glutamyl-tRNA reductase: hemA (Q2T83_11885).
3) (S)-4-Amino-5-oxopentanoate => 5-Aminolevulinate. 5-Aminolevulinate <=> (S)-4-Amino-5-oxopentanoate (R02272, EC 5.4.3.8). Catalysed by glutamate-1-semialdehyde 2,1-aminomutase: hemL (Q2T83_05825).
4) 5-Aminolevulinate => Porphobilinogen. 2 5-Aminolevulinate <=> Porphobilinogen + 2 H2O (R00036, EC 4.2.1.24). Catalysed by porphobilinogen synthase: hemB (Q2T83_17415).
5) Porphobilinogen => Hydroxymethylbilane. 4 Porphobilinogen + H2O <=> Hydroxymethylbilane + 4 Ammonia (R00084, EC 2.5.1.61). Catalysed by hydroxymethylbilane synthase: hemC (Q2T83_09640).
6) Hydroxymethylbilane => Uroporphyrinogen III. Hydroxymethylbilane <=> Uroporphyrinogen III + H2O (R03165, EC 4.2.1.75). Catalysed by uroporphyrinogen III methyltransferase / synthase: cobA (Q2T83_02385), Q2T83_02660.
7) Uroporphyrinogen III => Coproporphyrinogen III. Uroporphyrinogen III <=> Coproporphyrinogen III + 4 CO2 (R03197, EC 4.1.1.37). Catalysed by uroporphyrinogen decarboxylase: hemE (Q2T83_06040), Q2T83_08505, Q2T83_12795, Q2T83_12905, Q2T83_16730.
8) Coproporphyrinogen III => Protoporphyrinogen IX. Reaction R03220 or R06895. No gene is listed for this step.
9) Protoporphyrinogen IX => Protoporphyrin. Protoporphyrinogen IX + 3 Oxygen <=> Protoporphyrin + 3 Hydrogen peroxide (R03222, EC 1.3.3.4). Catalysed by protoporphyrinogen/coproporphyrinogen III oxidase: hemG (Q2T83_04010).
10) Protoporphyrin => Heme. Protoporphyrin + Fe2+ <=> Heme + 2 H+ (R00310, EC 4.98.1.1). Catalysed by protoporphyrin/coproporphyrin ferrochelatase: hemH (Q2T83_02300).

[Riboflavin biosynthesis, plants and bacteria, GTP => riboflavin/FMN/FAD (module M00125, partly present)]
1) GTP => 2,5-Diamino-6-(5-phospho-D-ribosylamino)pyrimidin-4(3H)-one. GTP + 4 H2O <=> Formate + 2,5-Diamino-6-(5-phospho-D-ribosylamino)pyrimidin-4(3H)-one + 2 Orthophosphate (R00425, EC 3.5.4.25). Catalysed by 3,4-dihydroxy 2-butanone 4-phosphate synthase / GTP cyclohydrolase II: Q2T83_12510.
2) 2,5-Diamino-6-(5-phospho-D-ribosylamino)pyrimidin-4(3H)-one => 5-Amino-6-(5'-phosphoribosylamino)uracil. 2,5-Diamino-6-(5-phospho-D-ribosylamino)pyrimidin-4(3H)-one + H2O <=> 5-Amino-6-(5'-phosphoribosylamino)uracil + Ammonia (R03459, EC 3.5.4.26). Catalysed by diaminohydroxyphosphoribosylaminopyrimidine deaminase / 5-amino-6-(5-phosphoribosylamino)uracil reductase: ribD (Q2T83_06445).
3) 5-Amino-6-(5'-phosphoribosylamino)uracil => 5-Amino-6-(5'-phospho-D-ribitylamino)uracil. 5-Amino-6-(5'-phospho-D-ribitylamino)uracil + NADP+ <=> 5-Amino-6-(5'-phosphoribosylamino)uracil + NADPH + H+ (R03458, EC 1.1.1.193). Catalysed by diaminohydroxyphosphoribosylaminopyrimidine deaminase / 5-amino-6-(5-phosphoribosylamino)uracil reductase: ribD.
4) 5-Amino-6-(5'-phospho-D-ribitylamino)uracil => 5-Amino-6-(1-D-ribitylamino)uracil. Reaction R07280. No gene is listed for this step.
5) New starting compound: D-Ribulose 5-phosphate => L-3,4-Dihydroxybutan-2-one 4-phosphate. D-Ribulose 5-phosphate <=> L-3,4-Dihydroxybutan-2-one 4-phosphate + Formate (R07281, EC 4.1.99.12). Catalysed by 3,4-dihydroxy 2-butanone 4-phosphate synthase / GTP cyclohydrolase II: Q2T83_12510.
6) 5-Amino-6-(1-D-ribitylamino)uracil + L-3,4-Dihydroxybutan-2-one 4-phosphate => 6,7-Dimethyl-8-(D-ribityl)lumazine. 5-Amino-6-(1-D-ribitylamino)uracil + L-3,4-Dihydroxybutan-2-one 4-phosphate <=> 6,7-Dimethyl-8-(D-ribityl)lumazine + 2 H2O + Orthophosphate (R04457, EC 2.5.1.78). Catalysed by 6,7-dimethyl-8-ribityllumazine synthase: ribE (Q2T83_15715).
7) 6,7-Dimethyl-8-(D-ribityl)lumazine => Riboflavin. 2 6,7-Dimethyl-8-(D-ribityl)lumazine <=> Riboflavin + 5-Amino-6-(1-D-ribitylamino)uracil (R00066, EC 2.5.1.9). Catalysed by riboflavin synthase: Q2T83_09755.
8) Riboflavin => FMN. ATP + Riboflavin <=> ADP + FMN (R00549, EC 2.7.1.26). Catalysed by riboflavin kinase / FMN adenylyltransferase: Q2T83_12470.
9) FMN => FAD. ATP + FMN <=> Diphosphate + FAD (R00161, EC 2.7.7.2). Catalysed by riboflavin kinase / FMN adenylyltransferase: Q2T83_12470.

[Pimeloyl-ACP biosynthesis, BioC-BioH pathway, malonyl-ACP => pimeloyl-ACP (module M00572, partly present)]
1) Malonyl-[acyl-carrier protein] => Malonyl-[acp] methyl ester. Reaction R09543. No gene is listed for this step.
2) Malonyl-[acp] methyl ester => 3-Ketoglutaryl-[acp] methyl ester. Malonyl-[acp] methyl ester + Malonyl-[acyl-carrier protein] <=> 3-Ketoglutaryl-[acp] methyl ester + CO2 + Acyl-carrier protein (R10115, EC 2.3.1.179). Catalysed by 3-oxoacyl-[acyl-carrier-protein] synthase II: fabF (Q2T83_02420).
3) 3-Ketoglutaryl-[acp] methyl ester => 3-Hydroxyglutaryl-[acp] methyl ester. 3-Ketoglutaryl-[acp] methyl ester + NADPH + H+ <=> 3-Hydroxyglutaryl-[acp] methyl ester + NADP+ (R10116, EC 1.1.1.100). Catalysed by 3-oxoacyl-[acyl-carrier protein] reductase: fabG (Q2T83_05310), Q2T83_05330.
4) 3-Hydroxyglutaryl-[acp] methyl ester => Enoylglutaryl-[acp] methyl ester. 3-Hydroxyglutaryl-[acp] methyl ester <=> Enoylglutaryl-[acp] methyl ester + H2O (R10117, EC 4.2.1.59). Catalysed by 3-hydroxyacyl-[acyl-carrier-protein] dehydratase: fabZ (Q2T83_03335).
5) Enoylglutaryl-[acp] methyl ester => Glutaryl-[acp] methyl ester. Enoylglutaryl-[acp] methyl ester + NADPH + H+ <=> Glutaryl-[acp] methyl ester + NADP+ (R10118, EC 1.3.1.10). Catalysed by enoyl-[acyl-carrier protein] reductase I: Q2T83_02845.
6) Glutaryl-[acp] methyl ester => 3-Ketopimeloyl-[acp] methyl ester. Glutaryl-[acp] methyl ester + Malonyl-[acyl-carrier protein] <=> 3-Ketopimeloyl-[acp] methyl ester + CO2 + Acyl-carrier protein (R10119, EC 2.3.1.179). Catalysed by 3-oxoacyl-[acyl-carrier-protein] synthase II: fabF.
7) 3-Ketopimeloyl-[acp] methyl ester => 3-Hydroxypimeloyl-[acp] methyl ester. 3-Ketopimeloyl-[acp] methyl ester + NADPH + H+ <=> 3-Hydroxypimeloyl-[acp] methyl ester + NADP+ (R10120, EC 1.1.1.100). Catalysed by 3-oxoacyl-[acyl-carrier protein] reductase: fabG, Q2T83_05330.
8) 3-Hydroxypimeloyl-[acp] methyl ester => Enoylpimeloyl-[acp] methyl ester. 3-Hydroxypimeloyl-[acp] methyl ester <=> Enoylpimeloyl-[acp] methyl ester + H2O (R10121, EC 4.2.1.59). Catalysed by 3-hydroxyacyl-[acyl-carrier-protein] dehydratase: fabZ.
9) Enoylpimeloyl-[acp] methyl ester => Pimeloyl-[acyl-carrier protein] methyl ester. Enoylpimeloyl-[acp] methyl ester + NADPH + H+ <=> Pimeloyl-[acyl-carrier protein] methyl ester + NADP+ (R10122, EC 1.3.1.10). Catalysed by enoyl-[acyl-carrier protein] reductase I: Q2T83_02845.
10) Pimeloyl-[acyl-carrier protein] methyl ester => Pimeloyl-[acyl-carrier protein]. Reaction R09725. No gene is listed for this step.

[Heme biosynthesis, bacteria, glutamyl-tRNA => coproporphyrin III => heme (module M00926, partly present)]
1) L-Glutamyl-tRNA(Glu) => (S)-4-Amino-5-oxopentanoate. Reaction R04109 (hemA), as in step 2 of module M00121.
2) (S)-4-Amino-5-oxopentanoate => 5-Aminolevulinate. Reaction R02272 (hemL), as in step 3 of module M00121.
3) 5-Aminolevulinate => Porphobilinogen. Reaction R00036 (hemB), as in step 4 of module M00121.
4) Porphobilinogen => Hydroxymethylbilane. Reaction R00084 (hemC), as in step 5 of module M00121.
5) Hydroxymethylbilane => Uroporphyrinogen III. Reaction R03165 (cobA, Q2T83_02660), as in step 6 of module M00121.
6) Uroporphyrinogen III => Coproporphyrinogen III. Reaction R03197 (hemE, Q2T83_08505, Q2T83_12795, Q2T83_12905, Q2T83_16730), as in step 7 of module M00121.
7) Coproporphyrinogen III => Coproporphyrin III. Coproporphyrinogen III + 3 Oxygen <=> Coproporphyrin III + 3 Hydrogen peroxide (R04178, EC 1.3.3.15). Catalysed by protoporphyrinogen/coproporphyrinogen III oxidase: hemG.
8) Coproporphyrin III => Fe-coproporphyrin III. Fe-coproporphyrin III + 2 H+ <=> Coproporphyrin III + Fe2+ (R11329, EC 4.99.1.9). Catalysed by protoporphyrin/coproporphyrin ferrochelatase: hemH.
9) Fe-coproporphyrin III => Heme. Reaction R11522. No gene is listed for this step.

[Siroheme biosynthesis, glutamyl-tRNA => siroheme (module M00846, partly present)]
1) L-Glutamyl-tRNA(Glu) => (S)-4-Amino-5-oxopentanoate. Reaction R04109 (hemA), as in step 2 of module M00121.
2) (S)-4-Amino-5-oxopentanoate => 5-Aminolevulinate. Reaction R02272 (hemL), as in step 3 of module M00121.
3) 5-Aminolevulinate => Porphobilinogen. Reaction R00036 (hemB), as in step 4 of module M00121.
4) Porphobilinogen => Hydroxymethylbilane. Reaction R00084 (hemC), as in step 5 of module M00121.
5) Hydroxymethylbilane => Uroporphyrinogen III. Reaction R03165 (cobA, Q2T83_02660), as in step 6 of module M00121.
6) Uroporphyrinogen III => Precorrin 2. 2 S-Adenosyl-L-methionine + Uroporphyrinogen III <=> 2 S-Adenosyl-L-homocysteine + Precorrin 2 (R03194, EC 2.1.1.107). Catalysed by uroporphyrinogen III methyltransferase / synthase: cobA, Q2T83_02660.
7) Precorrin 2 => Sirohydrochlorin. Precorrin 2 + NAD+ <=> Sirohydrochlorin + NADH + H+ (R03947, EC 1.3.1.76). Catalysed by precorrin-2 dehydrogenase: Q2T83_02405.
8) Sirohydrochlorin => Siroheme. Reaction R02864. No gene is listed for this step.

[De novo pyrimidine biosynthesis, glutamine (+ PRPP) => UMP (module M00051, partly present)]
1) L-Glutamine => Carbamoyl phosphate. 2 ATP + L-Glutamine + HCO3- + H2O <=> 2 ADP + Orthophosphate + L-Glutamate + Carbamoyl phosphate (R00575, EC 6.3.5.5). Catalysed by carbamoyl-phosphate synthase large subunit: carB (Q2T83_07220); carbamoyl-phosphate synthase small subunit: carA (Q2T83_07255).
2) Carbamoyl phosphate => N-Carbamoyl-L-aspartate. Carbamoyl phosphate + L-Aspartate <=> Orthophosphate + N-Carbamoyl-L-aspartate (R01397, EC 2.1.3.2). Catalysed by aspartate carbamoyltransferase catalytic subunit: Q2T83_07285.
3) N-Carbamoyl-L-aspartate => (S)-Dihydroorotate. (S)-Dihydroorotate + H2O <=> N-Carbamoyl-L-aspartate (R01993, EC 3.5.2.3). Catalysed by dihydroorotase: Q2T83_07270, Q2T83_10240.
4) (S)-Dihydroorotate => Orotate. (S)-Dihydroorotate + NAD+ <=> Orotate + H+ + NADH (R01869, EC 1.3.1.14). Catalysed by dihydroorotate dehydrogenase electron transfer subunit: Q2T83_12545; dihydroorotate dehydrogenase (NAD+) catalytic subunit: Q2T83_02325.
5) Orotate + 5-Phospho-alpha-D-ribose 1-diphosphate => Orotidine 5'-phosphate. Orotidine 5'-phosphate + Diphosphate <=> Orotate + 5-Phospho-alpha-D-ribose 1-diphosphate (R01870, EC 2.4.2.10). Catalysed by orotate phosphoribosyltransferase: pyrE (Q2T83_15765).
6) Orotidine 5'-phosphate => UMP. Orotidine 5'-phosphate <=> UMP + CO2 (R00965, EC 4.1.1.23). Catalysed by orotidine-5'-phosphate decarboxylase: pyrF (Q2T83_08160).

[Menaquinone biosynthesis, futalosine pathway (module M00930, partly present)]
1) Chorismate => 3-[(1-Carboxyvinyl)oxy]benzoate. Chorismate <=> 3-[(1-Carboxyvinyl)oxy]benzoate + H2O (R10666, EC 4.2.1.151). Catalysed by chorismate dehydratase: Q2T83_13200.
2) 3-[(1-Carboxyvinyl)oxy]benzoate => 6-Amino-6-deoxyfutalosine. S-Adenosyl-L-methionine + 3-[(1-Carboxyvinyl)oxy]benzoate + H2O <=> 6-Amino-6-deoxyfutalosine + L-Methionine + HCO3- (R10667, EC 2.5.1.120). Catalysed by aminodeoxyfutalosine synthase: mqnE (Q2T83_17090).
3) 6-Amino-6-deoxyfutalosine => Futalosine. 6-Amino-6-deoxyfutalosine + H2O <=> Futalosine + Ammonia (R10695, EC 3.5.4.40). Catalysed by aminodeoxyfutalosine deaminase: Q2T83_14740.
4) Futalosine => Dehypoxanthine futalosine. Reaction R08587. No gene is listed for this step.
5) Dehypoxanthine futalosine => Cyclic dehypoxanthine futalosine. Dehypoxanthine futalosine + S-Adenosyl-L-methionine <=> Cyclic dehypoxanthine futalosine + 5'-Deoxyadenosine + L-Methionine (R08588, EC 1.21.98.1). Catalysed by cyclic dehypoxanthinyl futalosine synthase: mqnC (Q2T83_05110).
6) Cyclic dehypoxanthine futalosine => 1,4-Dihydroxy-6-naphthoate. Cyclic dehypoxanthine futalosine <=> 1,4-Dihydroxy-6-naphthoate + Glycerone (R08589, EC 4.1.99.29). Catalysed by 5,8-dihydroxy-2-naphthoate synthase: Q2T83_05720.

[Pantothenate biosynthesis, valine/L-aspartate => pantothenate (module M00119, partly present)]
1) L-Valine <=> 3-Methyl-2-oxobutanoic acid. L-Valine + 2-Oxoglutarate <=> 3-Methyl-2-oxobutanoic acid + L-Glutamate (R01214, EC 2.6.1.42). Catalysed by branched-chain amino acid aminotransferase: Q2T83_16400, ilvE (Q2T83_17235).
2) 3-Methyl-2-oxobutanoic acid => 2-Dehydropantoate. 5,10-Methylenetetrahydrofolate + 3-Methyl-2-oxobutanoic acid + H2O <=> Tetrahydrofolate + 2-Dehydropantoate (R01226, EC 2.1.2.11). Catalysed by 3-methyl-2-oxobutanoate hydroxymethyltransferase: panB (Q2T83_09330).
3) 2-Dehydropantoate => (R)-Pantoate. Reaction R02472. No gene is listed for this step.
4) New starting compound: L-Aspartate => beta-Alanine. L-Aspartate <=> beta-Alanine + CO2 (R00489, EC 4.1.1.11). Catalysed by aspartate 1-decarboxylase: Q2T83_06080.
5) (R)-Pantoate + beta-Alanine => Pantothenate. ATP + (R)-Pantoate + beta-Alanine <=> AMP + Diphosphate + Pantothenate (R02473, EC 6.3.2.1). Catalysed by pantoate--beta-alanine ligase: panC (Q2T83_12265).

[C1-unit interconversion, prokaryotes (module M00140, partly present)]
1) Tetrahydrofolate => 5,10-Methylenetetrahydrofolate. 5,10-Methylenetetrahydrofolate + Glycine + H2O <=> Tetrahydrofolate + L-Serine (R00945, EC 2.1.2.1). Catalysed by glycine hydroxymethyltransferase: glyA (Q2T83_07570).
2) 5,10-Methylenetetrahydrofolate <=> 5,10-Methenyltetrahydrofolate. 5,10-Methylenetetrahydrofolate + NADP+ <=> 5,10-Methenyltetrahydrofolate + NADPH (R01220, EC 1.5.1.5). Catalysed by methylenetetrahydrofolate dehydrogenase (NADP+) / methenyltetrahydrofolate cyclohydrolase: Q2T83_13665.
3) 5,10-Methenyltetrahydrofolate <=> 10-Formyltetrahydrofolate. 5,10-Methenyltetrahydrofolate + H2O <=> 10-Formyltetrahydrofolate + H+ (R01655, EC 3.5.4.9). Catalysed by methylenetetrahydrofolate dehydrogenase (NADP+) / methenyltetrahydrofolate cyclohydrolase: Q2T83_13665.
4) 10-Formyltetrahydrofolate => Tetrahydrofolate. Reaction R00943. No gene is listed for this step.

[Lipoic acid biosynthesis, plants and bacteria, octanoyl-ACP => dihydrolipoyl-E2/H (module M00881, partly present)]
1) Octanoyl-[acp] => [Lipoyl-carrier protein E2]-N6-octanoyl-L-lysine. Reaction R12427. No gene is listed for this step.
2) [Lipoyl-carrier protein E2]-N6-octanoyl-L-lysine => Enzyme N6-(dihydrolipoyl)lysine. [Lipoyl-carrier protein E2]-N6-octanoyl-L-lysine + [Fe-S] cluster scaffold protein carrying a [4Fe-4S]2+ cluster + 2 S-Adenosyl-L-methionine + 2 Reduced [2Fe-2S] ferredoxin + 8 H+ <=> Enzyme N6-(dihydrolipoyl)lysine + [Fe-S] cluster scaffold protein + 2 Hydrogen sulfide + 4 Fe2+ + 2 L-Methionine + 2 5'-Deoxyadenosine + 2 Oxidized [2Fe-2S] ferredoxin (R12423, EC 2.8.1.8). Catalysed by lipoyl synthase: lipA (Q2T83_11835).
3) From the substrate of step 1: Octanoyl-[acp] => [Glycine cleavage system H]-N6-octanoyl-L-lysine. Octanoyl-[acp] + Glycine cleavage system H <=> [Glycine cleavage system H]-N6-octanoyl-L-lysine + Acyl-carrier protein (R12428, EC 2.3.1.181). Catalysed by lipoyl(octanoyl) transferase: Q2T83_16930.
4) [Glycine cleavage system H]-N6-octanoyl-L-lysine => Dihydrolipoylprotein. [Glycine cleavage system H]-N6-octanoyl-L-lysine + [Fe-S] cluster scaffold protein carrying a [4Fe-4S]2+ cluster + 2 S-Adenosyl-L-methionine + 2 Reduced [2Fe-2S] ferredoxin + 8 H+ <=> Dihydrolipoylprotein + [Fe-S] cluster scaffold protein + 2 Hydrogen sulfide + 4 Fe2+ + 2 L-Methionine + 2 5'-Deoxyadenosine + 2 Oxidized [2Fe-2S] ferredoxin (R12424, EC 2.8.1.8). Catalysed by lipoyl synthase: lipA.

[Further reactions]
- Adenylyl-[sulfur-carrier protein] => Thiocarboxy-[sulfur-carrier protein]. [Enzyme]-S-sulfanylcysteine + Adenylyl-[sulfur-carrier protein] + Reduced acceptor <=> AMP + Thiocarboxy-[sulfur-carrier protein] + [Enzyme]-cysteine + Acceptor (R07461, EC 2.8.1.4). Catalysed by tRNA uracil 4-sulfurtransferase: thiI (Q2T83_17630).
- Demethylmenaquinol => Menaquinol. Demethylmenaquinol + S-Adenosyl-L-methionine <=> Menaquinol + S-Adenosyl-L-homocysteine (R09736, EC 2.1.1.163). Catalysed by demethylmenaquinone methyltransferase / 2-methoxy-6-polyprenyl-1,4-benzoquinol methylase: Q2T83_15060.
- 4-Hydroxybenzoate + all-trans-Polyprenyl diphosphate => 4-Hydroxy-3-polyprenylbenzoate. all-trans-Polyprenyl diphosphate + 4-Hydroxybenzoate <=> 4-Hydroxy-3-polyprenylbenzoate + Diphosphate (R05000, EC 2.5.1.39). Catalysed by 4-hydroxybenzoate polyprenyltransferase: Q2T83_13730.
- 4-Hydroxy-3-polyprenylbenzoate => 2-Polyprenylphenol. 2-Polyprenylphenol + CO2 <=> 4-Hydroxy-3-polyprenylbenzoate (R04985, EC 4.1.1.98). Catalysed by 4-hydroxy-3-polyprenylbenzoate decarboxylase: Q2T83_04350; flavin prenyltransferase: Q2T83_00755.
- 2-Methoxy-6-all-trans-polyprenyl-1,4-benzoquinol => 5-Methoxy-2-methyl-3-(all-trans-polyprenyl)benzene-1,4-diol. S-Adenosyl-L-methionine + 2-Methoxy-6-all-trans-polyprenyl-1,4-benzoquinol <=> S-Adenosyl-L-homocysteine + 5-Methoxy-2-methyl-3-(all-trans-polyprenyl)benzene-1,4-diol (R09737, EC 2.1.1.201). Catalysed by demethylmenaquinone methyltransferase / 2-methoxy-6-polyprenyl-1,4-benzoquinol methylase: Q2T83_15060.
- Cob(II)yrinate a,c diamide => Adenosyl cobyrinate a,c diamide. 2 ATP + 2 Cob(II)yrinate a,c diamide + [Reduced NADPH---hemoprotein reductase] <=> 2 Triphosphate + 2 Adenosyl cobyrinate a,c diamide + [Oxidized NADPH---hemoprotein reductase] (R12184, EC 2.5.1.17). Catalysed by cob(I)alamin adenosyltransferase: Q2T83_00495.
- D-Mannose 1-phosphate => GDP-mannose. GTP + D-Mannose 1-phosphate <=> Diphosphate + GDP-mannose (R00885, EC 2.7.7.13). Catalysed by mannose-1-phosphate guanylyltransferase: Q2T83_00885.
- 7,8-Dihydroneopterin => 6-(Hydroxymethyl)-7,8-dihydropterin. 7,8-Dihydroneopterin <=> Glycolaldehyde + 6-(Hydroxymethyl)-7,8-dihydropterin (R03504, EC 4.1.2.25). Catalysed by 7,8-dihydroneopterin aldolase/epimerase/oxygenase: folB (Q2T83_17430).
- 6-(Hydroxymethyl)-7,8-dihydropterin => Dihydropteroate. 6-(Hydroxymethyl)-7,8-dihydropterin + 4-Aminobenzoate <=> Dihydropteroate + H2O (R03066, EC 2.5.1.15). Catalysed by dihydropteroate synthase: folP (Q2T83_06875).
- 6-Hydroxymethyl-7,8-dihydropterin diphosphate => Dihydropteroate. 6-Hydroxymethyl-7,8-dihydropterin diphosphate + 4-Aminobenzoate <=> Diphosphate + Dihydropteroate (R03067, EC 2.5.1.15). Catalysed by dihydropteroate synthase: folP.
- Dihydropteroate => Dihydrofolate. ATP + Dihydropteroate + L-Glutamate <=> ADP + Orthophosphate + Dihydrofolate (R02237, EC 6.3.2.12, 6.3.2.17). Catalysed by dihydrofolate synthase / folylpolyglutamate synthase: Q2T83_12270.
- D-Glucose 1-phosphate => UDP-glucose. UTP + D-Glucose 1-phosphate <=> Diphosphate + UDP-glucose (R00289, EC 2.7.7.9). Catalysed by UTP--glucose-1-phosphate uridylyltransferase: Q2T83_01950, Q2T83_05760.
- UDP-glucose => UDP-glucuronate. UDP-glucose + H2O + 2 NAD+ <=> UDP-glucuronate + 2 NADH + 2 H+ (R00286, EC 1.1.1.22). Catalysed by UDPglucose 6-dehydrogenase: Q2T83_05905.
- Pyridoxine phosphate => Pyridoxal phosphate. Pyridoxine phosphate + Oxygen <=> Hydrogen peroxide + Pyridoxal phosphate (R00278, EC 1.4.3.5). Catalysed by pyridoxamine 5'-phosphate oxidase: pdxH (Q2T83_17690).
- (2R)-O-Phospho-3-sulfolactate => (2R)-3-Sulfolactate. (2R)-O-Phospho-3-sulfolactate + H2O <=> (2R)-3-Sulfolactate + Orthophosphate (R05789, EC 3.1.3.71). Catalysed by 2-phosphosulfolactate phosphatase: Q2T83_14905.
- Fe-coproporphyrin III => Heme. Fe-coproporphyrin III + 2 S-Adenosyl-L-methionine <=> Heme + 2 CO2 + 2 5'-Deoxyadenosine + 2 L-Methionine (R12002, EC 1.3.98.6). Catalysed by AdoMet-dependent heme synthase: Q2T83_13830.
- D-Ribose 5-phosphate + D-Glyceraldehyde 3-phosphate + L-Glutamine => Pyridoxal phosphate. D-Ribose 5-phosphate + D-Glyceraldehyde 3-phosphate + L-Glutamine <=> Pyridoxal phosphate + L-Glutamate + 3 H2O + Orthophosphate (R10089, EC 4.3.3.6). Catalysed by pyridoxal 5'-phosphate synthase pdxS subunit: pdxS (Q2T83_05485); pyridoxal 5'-phosphate synthase pdxT subunit: pdxT (Q2T83_03305).
- Chorismate => 4-Amino-4-deoxychorismate. Chorismate + L-Glutamine <=> 4-Amino-4-deoxychorismate + L-Glutamate (R01716, EC 2.6.1.85). Catalysed by para-aminobenzoate synthetase component I: pabB (Q2T83_00040).
- Phylloquinone => Phylloquinol. Phylloquinone + NADH + H+ <=> Phylloquinol + NAD+ (R03816, EC 1.6.5.2). Catalysed by NAD(P)H dehydrogenase (quinone): Q2T83_09175.
- Heme => Heme O. Heme + H2O + trans,trans-Farnesyl diphosphate <=> Heme O + Diphosphate (R07411, EC 2.5.1.141). Catalysed by heme o synthase: cyoE (Q2T83_17765).
- Heme O => Heme A. Heme O + H2O + 2 Acceptor <=> Heme A + 2 Reduced acceptor (R07412, EC 1.17.99.9). Catalysed by heme a synthase: Q2T83_17760.
- GTP => 7,8-Dihydroneopterin 3'-triphosphate. GTP + H2O <=> 7,8-Dihydroneopterin 3'-triphosphate + Formate (R00424, EC 3.5.4.16). Catalysed by GTP cyclohydrolase IB: Q2T83_11820.
- 7,8-Dihydroneopterin 3'-triphosphate => 6-Pyruvoyltetrahydropterin. 7,8-Dihydroneopterin 3'-triphosphate <=> 6-Pyruvoyltetrahydropterin + Triphosphate (R04286, EC 4.2.3.12). Catalysed by 6-pyruvoyltetrahydropterin/6-carboxytetrahydropterin synthase: Q2T83_11830.
- 4-Methyl-5-(2-phosphooxyethyl)thiazole + 4-Amino-5-hydroxymethyl-2-methylpyrimidine diphosphate => Thiamin monophosphate. 4-Amino-5-hydroxymethyl-2-methylpyrimidine diphosphate + 4-Methyl-5-(2-phosphooxyethyl)thiazole <=> Diphosphate + Thiamin monophosphate (R03223, EC 2.5.1.3). Catalysed by thiamine-phosphate pyrophosphorylase: thiE.
- Menaquinone => Menaquinol. Menaquinone + H+ + NADH <=> Menaquinol + NAD+ (R02964, EC 1.6.5.2). Catalysed by NAD(P)H dehydrogenase (quinone): Q2T83_09175.
- NAD+ => NADP+. ATP + NAD+ <=> ADP + NADP+ (R00104, EC 2.7.1.23). Catalysed by NAD+ kinase: Q2T83_13910.
- Tetrahydrofolate <=> THF-L-glutamate. ATP + Tetrahydrofolate + L-Glutamate <=> ADP + Orthophosphate + THF-L-glutamate (R00942, EC 6.3.2.17). Catalysed by dihydrofolate synthase / folylpolyglutamate synthase: Q2T83_12270.
- UDP-glucuronate <=> UDP-D-galacturonate (R01385, EC 5.1.3.6). Catalysed by UDP-glucuronate 4-epimerase: Q2T83_15760.
- Thiamine => 5-(2-Hydroxyethyl)-4-methylthiazole + 4-Amino-5-hydroxymethyl-2-methylpyrimidine. Thiamine + H2O <=> 4-Amino-5-hydroxymethyl-2-methylpyrimidine + 5-(2-Hydroxyethyl)-4-methylthiazole + H+ (R02133, EC 3.5.99.2). Catalysed by thiaminase (transcriptional activator TenA): tenA (Q2T83_06500).
- 4-Amino-5-hydroxymethyl-2-methylpyrimidine => 4-Amino-2-methyl-5-(phosphooxymethyl)pyrimidine. ATP + 4-Amino-5-hydroxymethyl-2-methylpyrimidine <=> ADP + 4-Amino-2-methyl-5-(phosphooxymethyl)pyrimidine (R03471, EC 2.7.1.49). Catalysed by hydroxymethylpyrimidine/phosphomethylpyrimidine kinase: thiD.
- Enzyme N6-(dihydrolipoyl)lysine <=> Enzyme N6-(lipoyl)lysine. Enzyme N6-(dihydrolipoyl)lysine + NAD+ <=> Enzyme N6-(lipoyl)lysine + NADH + H+ (R07618, EC 1.8.1.4). Catalysed by dihydrolipoyl dehydrogenase: lpdA (Q2T83_14135).
- L-Methionine => S-Adenosyl-L-methionine. Orthophosphate + Diphosphate + S-Adenosyl-L-methionine <=> ATP + L-Methionine + H2O (R00177, EC 2.5.1.6). Catalysed by S-adenosylmethionine synthetase: Q2T83_14890.
- Nicotinate => Nicotinate D-ribonucleotide. Nicotinate D-ribonucleotide + Diphosphate + ADP + Orthophosphate <=> Nicotinate + 5-Phospho-alpha-D-ribose 1-diphosphate + ATP + H2O + H+ (R01724, EC 6.3.4.21). Catalysed by nicotinate phosphoribosyltransferase: Q2T83_00050.
- Cob(I)alamin => Cobamide coenzyme. ATP + Cob(I)alamin <=> Triphosphate + Cobamide coenzyme (R01492, EC 2.5.1.17). Catalysed by cob(I)alamin adenosyltransferase: Q2T83_00495.
- L-Cysteine => [Enzyme]-S-sulfanylcysteine. [Enzyme]-cysteine + L-Cysteine <=> [Enzyme]-S-sulfanylcysteine + L-Alanine (R07460, EC 2.8.1.7). Catalysed by cysteine desulfurase: nifS (Q2T83_02935), Q2T83_18175.
- THF-polyglutamate <=> THF-polyglutamate. ATP + THF-polyglutamate(n) + L-Glutamate <=> ADP + Orthophosphate + THF-polyglutamate(n+1) (R04241, EC 6.3.2.17). Catalysed by dihydrofolate synthase / folylpolyglutamate synthase: Q2T83_12270.

[Other genes on the map]
- folK (Q2T83_17435): 2-amino-4-hydroxy-6-hydroxymethyldihydropteridine diphosphokinase [K00950; EC 2.7.6.3]

[Modules complete in this genome]
- Adenine ribonucleotide biosynthesis, IMP => ADP,ATP (M00049)
- Pyrimidine ribonucleotide biosynthesis, UMP => UDP/UTP,CDP/CTP (M00052)
- NAD biosynthesis, aspartate => quinolinate => NAD (M00115)
- Coenzyme A biosynthesis, pantothenate => CoA (M00120)
- Molybdenum cofactor biosynthesis, GTP => molybdenum cofactor (M00880)
- Pyridoxal phosphate biosynthesis, R5P + glyceraldehyde-3P + glutamine => pyridoxal-P (M00916)
- Thiamine biosynthesis, archaea, AIR (+ NAD+) => TMP/TPP (M00896)
